# Efferocytosis - Achromobacter sp. E1
KEGG pathway achm04148
Organism: Achromobacter sp. E1 (Prokaryotes > Bacteria > Betaproteobacteria > Achromobacter)
Genes are placed on KEGG's reference pathway by orthology. The organism may not use every step.
Only part of this genome's gene assignments is listed here.
Class: Cellular Processes > Transport and catabolism

Genes:
petA (V6V88_00785): ubiquinol-cytochrome c reductase iron-sulfur subunit [K00411; EC 7.1.1.8]
rocF (V6V88_13275): arginase [K01476; EC 3.5.3.1]
